Fructose and mannose metabolism in Alteromonas macleodii ATCC 27126
Subsystem of Path2Models BMID000000142346, a genome-scale metabolic model of Alteromonas macleodii ATCC 27126. It holds 14 reactions and 12 genes.
The model assigns no subsystems; reactions are grouped by the KEGG pathway of their KEGG reaction, so a group may be only a fragment of its pathway. Arrows are two-way because the pipeline did not curate directions.

reaction | equation | compartment | EC | gene rule | PMID
D-fructose-1,6-bisphosphate D-glyceraldehyde-3-phosphate-lyase (glycerone-phosphate-forming) | D-fructofuranose 1,6-bisphosphate(4-) <=> D-glyceraldehyde 3-phosphate + glycerone phosphate | intracellular | 4.1.2.13 | MASE_03585 | -
D-glyceraldehyde-3-phosphate aldose-ketose-isomerase | glycerone phosphate <=> D-glyceraldehyde 3-phosphate | intracellular | 5.3.1.1 | MASE_08695 | -
D-Fructose 1-phosphate D-glyceraldehyde-3-phosphate-lyase | D-glyceraldehyde + glycerone phosphate <=> D-fructofuranose 1-phosphate(2-) | intracellular | 4.1.2.13 | MASE_03585 | -
ATP:D-fructose-6-phosphate 1-phosphotransferase | H(+) + D-fructofuranose 1,6-bisphosphate(4-) + ADP <=> ATP + beta-D-fructofuranose 6-phosphate(2-) | intracellular | 2.7.1.11 | MASE_09410 or MASE_00805 | -
D-Fructose-1,6-bisphosphate 1-phosphohydrolase | H2O + D-fructofuranose 1,6-bisphosphate(4-) <=> beta-D-fructofuranose 6-phosphate(2-) + phosphate | intracellular | 3.1.3.11 | MASE_00805 or MASE_09410 | -
ATP:D-fructose 6-phosphotransferase | H(+) + ADP + beta-D-fructofuranose 6-phosphate(2-) <=> beta-D-fructofuranose + ATP | intracellular | 2.7.1.1, 2.7.1.4 | MASE_17705 | -
alpha-D-Glucose aldose-ketose-isomerase | alpha-D-glucose <=> beta-D-fructofuranose | intracellular | 5.3.1.5 | MASE_19175 | -
D-Mannitol:NAD+ 2-oxidoreductase | H(+) + NADH(2-) + beta-D-fructofuranose <=> D-mannitol + NAD(+) | intracellular | 1.1.1.11, 1.1.1.67 | MASE_08040 | -
diphosphate:D-fructose-6-phosphate 1-phosphotransferase | H(+) + D-fructofuranose 1,6-bisphosphate(4-) + phosphate <=> diphosphate(3-) + beta-D-fructofuranose 6-phosphate(2-) | intracellular | 2.7.1.90 | MASE_00805 or MASE_09410 | -
GTP:alpha-D-mannose-1-phosphate guanylyltransferase | H(+) + GTP + alpha-D-mannose 1-phosphate(2-) <=> diphosphate(3-) + GDP-alpha-D-mannose | intracellular | 2.7.7.13 | MASE_07330 or MASE_16785 | -
GDP-mannose 4,6-hydro-lyase (GDP-4-dehydro-6-deoxy-D-mannose-forming) | H2O + GDP-4-dehydro-6-deoxy-alpha-D-mannose(2-) <=> GDP-alpha-D-mannose | intracellular | 4.2.1.47 | MASE_16660 | -
GDP:D-mannose-1-phosphate guanylyltransferase | H(+) + GDP-alpha-D-mannose + phosphate <=> H(+) + GDP(2-) + alpha-D-mannose 1-phosphate(2-) | intracellular | 2.7.7.22 | MASE_07330 or MASE_16785 | -
GDP-L-fucose:NADP+ 4-oxidoreductase (3,5-epimerizing) | H(+) + GDP-4-dehydro-6-deoxy-alpha-D-mannose(2-) + NADPH <=> GDP-beta-L-fucose(2-) + NADP(+) | intracellular | 1.1.1.271 | MASE_16590 | -
alpha-D-mannosyl-3-phosphoglycerate phosphohydrolase | 2-(alpha-D-mannosyl)-D-glycerate + phosphate <=> 2-(alpha-D-mannosyl)-3-phosphonatoglycerate(3-) + H2O | intracellular | 3.1.3.70 | MASE_10290 | -

Genes: MASE_03585, MASE_08695, MASE_09410, MASE_00805, MASE_19175, MASE_08040, MASE_17705, MASE_16590, MASE_16660, MASE_07330, MASE_16785, MASE_10290